BO (cumbof/muODE): pyruvate fermentation to (S)-acetoin
Organism: an organism or community that the file does not name
8 reactions and 3 genes.

- NAD + ACTN ⇌ H+ + NADH + DTYL in the cytosol. Acetoin:NAD+ oxidoreductase (EC 1.1.1.303), encoded by CP012938_1_157.
- 2 Pyruvate + H+ → CO2 + ALCTT in the cytosol. pyruvate:pyruvate acetaldehydetransferase (decarboxylating) (EC 2.2.1.6), encoded by CP012938_1_1851 or CP012938_1_2086.
- ALCTT + TPP ⇌ Pyruvate + 2-Hydroxyethyl-ThPP in the cytosol. 2-Acetolactate pyruvate-lyase (carboxylating) (EC 2.2.1.6), encoded by CP012938_1_1851 or CP012938_1_2086.
- Pyruvate + H+ + TPP → CO2 + 2-Hydroxyethyl-ThPP in the cytosol. pyruvate:thiamin diphosphate acetaldehydetransferase (decarboxylating) (EC 2.2.1.6), encoded by CP012938_1_1851 or CP012938_1_2086.
- 2-Hydroxyethyl-ThPP + 2-Oxobutyrate ⇌ TPP + 2-Aceto-2-hydroxybutanoate in the cytosol. (S)-2-Aceto-2-hydroxybutanoate pyruvate-lyase (carboxylating) (EC 2.2.1.6), encoded by CP012938_1_1851 or CP012938_1_2086.
- TPP + (2S)-2-hydroxy-2-methyl-3-oxobutanoate ⇌ Pyruvate + 2-Hydroxyethyl-ThPP in the cytosol. (S)-2-Acetolactate pyruvate-lyase (carboxylating) (EC 2.2.1.6), encoded by CP012938_1_1851 or CP012938_1_2086.
- Pyruvate + H+ + 2-Oxobutyrate → CO2 + 2-Aceto-2-hydroxybutanoate in the cytosol. pyruvate:2-oxobutanoate acetaldehydetransferase (decarboxylating) (EC 2.2.1.6), encoded by CP012938_1_1851 or CP012938_1_2086.
- 2 Pyruvate + H+ → CO2 + (2S)-2-hydroxy-2-methyl-3-oxobutanoate in the cytosol. pyruvate:pyruvate acetaldehydetransferase (decarboxylating) (EC 2.2.1.6), encoded by CP012938_1_1851 or CP012938_1_2086.